Organism: Parabacteroides johnsonii DSM 18315
Category: Metabolite Pathway / Metabolic
Propagated by homology from SMP0002119

Description:
Lipoate is an essential cofactor for key enzymes of oxidative metabolism. Mechanism of lipoate biosynthesis is similar to biotin biosynthesis. Octanoyltransferase facilitates the tranfer of octanoate moiety from octanoate-ACP to particular lysyl residues in lipoate-dependent enzymes. This process regenerates the acyl-carrier in the process, and create an octanylated domains in lipoate-dependent enzymes. Lipoyl synthase combines with S-adenosyl-L-methionine to generate an active lipoylated domain by converting the octanoyl side chain to an active lipoyl. Lipoyl synthase also split S-Adenosyl methionine (AdoMet) into 5'-deoxyadenosyl radical (later becomes 5'-deoxyadenosine by abstracting a hydrogen from a C-H bond) and L-methionine. L-methionine will undergo S-Adenosyl-L-Methionine Biosynthesis.

Pathway: Lipoate Biosynthesis and Incorporation I (SMP0314943, PW320606)